AGORA2 Streptococcus sobrinus TCI 28: Tyrosine metabolism
Organism: Streptococcus sobrinus TCI 28
3 reactions and 6 genes.

1. prephenate dehydrogenase, EC 1.3.1.12
   NAD+ + Prephenate => 3-(4-hydroxyphenyl)pyruvate + CO2 + NADH  (cytosol)
   Genes: K11_RS0108185
   MetaNetX MNXR4402

2. Tyrosine Transaminase, EC 2.6.1.1, 2.6.1.5, 2.6.1.57, 2.6.1.9
   2-Oxoglutarate + L-tyrosine <=> 3-(4-hydroxyphenyl)pyruvate + L-glutamate  (cytosol)
   Genes: (K11_RS0102525 or K11_RS0100610 or K11_RS0104620) or K11_RS0110550 or (K11_RS0102425 and unknown gene)
   KEGG R00734; MetaNetX MNXR105000

3. PrephenateNADP+ oxidoreductase(decarboxylating), EC 1.3.1.13
   NADP+ + Prephenate => 3-(4-hydroxyphenyl)pyruvate + CO2 + NADPH  (cytosol)
   Genes: K11_RS0108185
   MetaNetX MNXR4403